AGORA2 Faecalibacterium cf ERR1022328, a genome-scale metabolic model of Faecalibacterium cf ERR1022328: subsystems with one or two reactions

Aminobenzoate degradation
- 4-nitrophenyl phosphate(2-) + H2O → H+ + phosphate + 4-Hydroxynitrobenzene, p-Nitrophenol in the cytosol. 4-Nitrophenyl phosphate phosphohydrolase (EC 3.1.3.1, 3.1.3.2, 3.1.3.41), encoded by ERR1022328.contigs.RAST.CDS.904.

Tryptophan metabolism
- 2 Acetyl-CoA ⇌ Acetoacetyl-CoA + CoA in the cytosol. Acetyl Coenzyme A C-Acetyltransferase (EC 2.3.1.9), encoded by ERR1022328.contigs.RAST.CDS.2640 or ERR1022328.contigs.RAST.CDS.2640.

Butanoate metabolism
- crotonoyl-CoA(4-) + H+ + NADH ⇌ Butanoyl-CoA + NAD+ in the cytosol. acyl-CoA dehydrogenase (butanoyl-CoA) (EC 1.3.8.1), encoded by ERR1022328.contigs.RAST.CDS.2637 or ERR1022328.contigs.RAST.CDS.312.
- Acetoacetyl-CoA + H+ + NADPH ⇌ (S)-3-hydroxybutanoyl-CoA(4-) + NADP+ in the cytosol. acetoacetyl-CoA reductase (EC 1.1.1.36), encoded by ERR1022328.contigs.RAST.CDS.2638.

Glutathione metabolism
- L-cysteinylglycine + H2O → L-cysteine + Glycine in the cytosol. Alanyl Aminopeptidase (Cys-Gly) (EC 3.4.11.1, 3.4.11.2, 3.4.11.23, 3.4.13.-, 3.4.13.18), encoded by ERR1022328.contigs.RAST.CDS.2154 or ERR1022328.contigs.RAST.CDS.2074.
- L-cysteinylglycine + L-glutamate → Reduced glutathione + H2O in the cytosol. Gamma-glutamyltransferase (EC 2.3.2.2), no gene assigned.

Biotin metabolism
- Holocarboxylase (biotin covalent bound to Lys residue of apoC) + ATP + Bicarbonate → ADP + Carboxybiotin-carboxyl-carrier protein + H+ + phosphate in the cytosol. biotin-carboxyl-carrier-protein:carbon-dioxide ligase (ADP-forming), encoded by unknown genes and ERR1022328.contigs.RAST.CDS.925.

Heme synthesis
- Coproporphyrinogen III + 2 H+ + O2 → 2 CO2 + 2 H2O + Protoporphyrinogen IX in the cytosol. Coproporphyrinogen Oxidase (O2 Required) (EC 1.3.3.3), encoded by ERR1022328.contigs.RAST.CDS.981.

Nucleotide sugar metabolism
- dTTP + D-Glucose 1-phosphate + H+ → dTDP-glucose(2-) + Diphosphate in the cytosol. Glucose-1-Phosphate Thymidylyltransferase (EC 2.7.7.24), encoded by ERR1022328.contigs.RAST.CDS.1154.
- dTDP-glucose(2-) → dTDP-4-dehydro-6-deoxy-alpha-D-glucose(2-) + H2O in the cytosol. DTDPglucose 4, 6-Dehydratase (EC 4.2.1.46), encoded by ERR1022328.contigs.RAST.CDS.1152.

tRNA Charging
- ATP + L-glutamate + tRNA (Glu) → AMP + L-Glutamyl-tRNA(Glu) + Diphosphate in the cytosol. Glutamyl-tRNA synthetase (EC 6.1.1.17), encoded by ERR1022328.contigs.RAST.CDS.1946.

Miscellaneous
- CO2 + H2O ⇌ H+ + Bicarbonate in the cytosol. Carboxylic Acid Dissociation (EC 4.2.1.1), no gene assigned.

Squalene and cholesterol synthesis
- Isopentenyl diphosphate ⇌ Dimethylallyl diphosphate in the cytosol. Isopentenyl-Diphosphate D-Isomerase (EC 5.3.3.2), no gene assigned.

Oxidative phosphorylation
- H2O + Diphosphate → H+ + 2 phosphate in the cytosol. Inorganic Diphosphatase (EC 3.6.1.1), encoded by ERR1022328.contigs.RAST.CDS.1340.

Plant polysaccharide degradation
- H2O + Raffinose → D-Fructose + Melibiose in the cytosol. raffinose hydrolyzing enzyme (EC 3.2.1.26), encoded by ERR1022328.contigs.RAST.CDS.570.

Selenoamino acid metabolism
- ATP + H2O + Selenide → AMP + phosphate + Selenophosphate in the cytosol. Selenophosphate Synthase (EC 2.7.9.3), encoded by ERR1022328.contigs.RAST.CDS.2361.

ROS detoxification
- Hydrogen peroxide + Reduced thioredoxin → 2 H2O + Oxidized thioredoxin in the cytosol. hydrogen peroxide reductase (thioredoxin) (EC 1.11.1.7), encoded by ERR1022328.contigs.RAST.CDS.318 or ERR1022328.contigs.RAST.CDS.1793 or ERR1022328.contigs.RAST.CDS.307.

Sulfur metabolism
- H+ + NADPH + Oxidized thioredoxin ⇌ NADP+ + Reduced thioredoxin in the cytosol. Thioredoxin reductase (EC 1.8.1.9), encoded by ERR1022328.contigs.RAST.CDS.319 or ERR1022328.contigs.RAST.CDS.1756.